One subsystem of Path2Models BMID000000141666, a genome-scale metabolic model of Acetobacter pasteurianus IFO 3283-01-42C: 9 reactions and 11 genes.
The model assigns no subsystems; reactions are grouped by the KEGG pathway of their KEGG reaction, so a group may be only a fragment of its pathway. Arrows are two-way because the pipeline did not curate directions.

reaction | equation | compartment | EC | gene rule | PMID
D-glyceraldehyde-3-phosphate aldose-ketose-isomerase | glycerone phosphate <=> D-glyceraldehyde 3-phosphate | intracellular | 5.3.1.1 | APA42C_12250 or MetaCyc_GI0T_1227_MONOMER | -
myo-inositol-hexakisphosphate 4-phosphohydrolase | H2O + 1D-myo-inositol hexakisphosphate <=> 1D-myo-inositol 1,2,3,5,6-pentakisphosphate(10-) + phosphate | intracellular | 3.1.3.26, 3.1.3.62 | APA42C_03230 | -
1D-myo-Inositol 4-phosphate phosphohydrolase | H2O + 1D-myo-inositol 4-phosphate(2-) <=> myo-inositol + phosphate | intracellular | 3.1.3.25 | APA42C_11700 or APA42C_17820 or MetaCyc_GI0T_1172_MONOMER or MetaCyc_GI0T_1784_MONOMER | -
1D-myo-Inositol 3-phosphate phosphohydrolase | H2O + 1D-myo-inositol 3-phosphate(2-) <=> myo-inositol + phosphate | intracellular | 3.1.3.25 | APA42C_11700 or APA42C_17820 or MetaCyc_GI0T_1172_MONOMER or MetaCyc_GI0T_1192_MONOMER or MetaCyc_GI0T_1784_MONOMER | -
1D-myo-Inositol 1-phosphate phosphohydrolase | H2O + 1D-myo-inositol 1-phosphate(2-) <=> myo-inositol + phosphate | intracellular | 3.1.3.25 | APA42C_11700 or APA42C_17820 or MetaCyc_GI0T_1192_MONOMER | -
1-Phosphatidyl-D-myo-inositol inositolphosphohydrolase | H2O + a 1-phosphatidyl-1D-myo-inositol <=> 1,2-diacyl-sn-glycerol + 1D-myo-inositol 1-phosphate(2-) | intracellular | 3.1.4.3, 4.6.1.13 | APA42C_15180 | -
1-Phosphatidyl-1D-myo-inositol-4,5-bisphosphate inositoltrisphosphohydrolase | H2O + 1-phosphatidyl-1D-myo-inositol 3,4-bisphosphate <=> H(+) + 1D-myo-inositol 1,4,5-trisphosphate + 1,2-diacyl-sn-glycerol | intracellular | 3.1.4.11 | MetaCyc_GI0T_1520_MONOMER | -
1D-myo-inositol-3-phosphate lyase (isomerizing) | beta-D-glucose 6-phosphate(2-) <=> 1D-myo-inositol 3-phosphate(2-) | intracellular | 5.5.1.4 | - | -
3-Oxopropanoate:NAD+ oxidoreductase (decarboxylating, CoA-acetylating) | CoA + 3-oxopropanoate + NAD(+) <=> NADH(2-) + CO(2) + acetyl-CoA(4-) | intracellular | 1.2.1.-, 1.2.1.18, 1.2.1.27 | MetaCyc_GI0T_1394_MONOMER | -

Subsystem: Inositol phosphate metabolism